Methionine and cysteine metabolism in Escherichia coli E482
Subsystem of AGORA2 Escherichia coli E482, a genome-scale metabolic model of Escherichia coli E482, version 2.01. It holds 29 reactions and 40 genes.

- L-homoserine + Succinyl-CoA → CoA + O-Succinyl-L-homoserine in the cytosol. homoserine O-succinyltransferase (EC 2.3.1.46), encoded by 550687.3.3252.peg. MetaNetX MNXR3051.
- L-cysteine + O-Succinyl-L-homoserine ⇌ L-cystathionine + H+ + Succinate in the cytosol. O-succinylhomoserine lyase reversible (EC 4.2.99.9), encoded by ERDG_RS00935 or WP_001295694.1. MetaNetX MNXR15065.
- L-cystathionine + H2O → L-homocysteine + Ammonium + Pyruvate in the cytosol. cystathionine b-lyase (EC 4.4.1.8), encoded by 550687.3.1721_18.peg. MetaNetX MNXR93712.
- S-Adenosyl-L-homocysteine + H2O ⇌ Adenosine + L-homocysteine in the cytosol. Adenosylhomocysteinase (EC 3.3.1.1), encoded by WP_000891621.1. MetaNetX MNXR578.
- L-homocysteine + L-serine → L-cystathionine + H2O in the cytosol. Cystathionine Beta-Synthase (EC 4.2.1.22), encoded by 550687.3.2335_7.peg or 550687.3.2341_5.peg. Rhea 10115; KEGG R01290; MetaNetX MNXR97019.
- 5-Methyltetrahydrofolate + L-homocysteine → H+ + L-methionine + 5,6,7,8-Tetrahydrofolate in the cytosol. Methionine Synthase (EC 2.1.1.13), encoded by 550687.3.3260.peg. Rhea 11175; KEGG R00946; MetaNetX MNXR101481.
- ATP + H2O + L-methionine → S-Adenosyl-L-methionine + phosphate + Diphosphate in the cytosol. Methionine Adenosyltransferase (EC 2.5.1.6), encoded by ERDG_RS13440 or ERDG_RS25245. Rhea 21083; KEGG R00177; MetaNetX MNXR101407.
- 5 Methyltetrahydropteroyltri L glutamate + S-Adenosyl-L-homocysteine + H+ ⇌ S-Adenosyl-L-methionine + Tetrahydropteroyltri L glutamate in the cytosol. Methyltransferase (EC 2.1.1.-), encoded by ERDG_RS00470 or WP_000153908.1. MetaNetX MNXR29256.
- S-Adenosyl-L-methionine + (S)-Coclaurine ⇌ S-Adenosyl-L-homocysteine + H+ + (S)-N-Methylcoclaurine in the cytosol. S-adenosyl-L-methionine:(S)-coclaurine-N-methyltransferase, encoded by WP_001286597.1 or ERDG_RS15415.
- S-Adenosyl-L-homocysteine + H2O ⇌ Adenine + S-Ribosyl-L-homocysteine in the cytosol. S-adenosylhomocysteine nucleosidase reversible (EC 3.2.2.9), encoded by ERDG_RS05255 and ERDG_RS05255. MetaNetX MNXR579.
- S-Ribosyl-L-homocysteine → 4,5-dihydroxy-2,3-pentanedione + L-homocysteine in the cytosol. S-ribosylhomocysteine cleavage enzyme (EC 4.4.1.21), encoded by ERDG_RS12235 or WP_001130211.1. MetaNetX MNXR4623.
- 5 Methyltetrahydropteroyltri L glutamate + L-homocysteine → L-methionine + Tetrahydropteroyltri L glutamate in the cytosol. 5 methyltetrahydropteroyltriglutamate homocysteine S methyltransferase (EC 2.1.1.14), encoded by 550687.3.4666_18.peg. MetaNetX MNXR7613.
- H2O + L-methionine → 2-Oxobutanoate + Methanethiol + Ammonium in the cytosol. methionine g lyase (EC 4.4.1.11), encoded by ERDG_RS08600. MetaNetX MNXR83302.
- H2O + O-Succinyl-L-homoserine ⇌ 2-Oxobutanoate + H+ + Ammonium + Succinate in the cytosol. O-succinylhomoserine lyase (elimination), reversible (EC 4.2.99.9), encoded by WP_001295694.1 or ERDG_RS00935. MetaNetX MNXR84197.
- L-methionine ⇌ 2-Aminobut-2-enoate + Methanethiol in the cytosol. L-methionine methanethiol-lyase, encoded by ERDG_RS08600.
- L-Methionine Sulfoxide + Reduced thioredoxin ⇌ H2O + L-methionine + Oxidized thioredoxin in the cytosol. L-methionine-S-oxide reductase, reversible (EC 1.8.4.13, 1.8.4.14), encoded by ERDG_RS05880. MetaNetX MNXR83306.
- O-Acetyl-L-serine + Reduced thioredoxin + thiosulfate(2-) ⇌ Acetate + L-cysteine + H+ + Sulfite + Oxidized thioredoxin in the cytosol. cysteine synthase (Thiosulfate) (EC 2.5.1.47), encoded by ERDG_RS11050. MetaNetX MNXR82091.
- L-cysteine + H2O → Hydrogen sulfide + Ammonium + Pyruvate in the cytosol. Cysteine Desulfhydrase (EC 4.4.1.1), encoded by WP_000763931.1 or ERDG_RS13830. MetaNetX MNXR82085.
- O-Acetyl-L-serine + Hydrogen sulfide → Acetate + L-cysteine + H+ in the cytosol. cysteine synthase (EC 2.5.1.47), encoded by 550687.3.2335_7.peg or 550687.3.2341_5.peg. MetaNetX MNXR30965.
- O-Acetyl-L-homoserine + L-cysteine → Acetate + L-cystathionine + H+ in the cytosol. O-Acetyl-L-homoserine succinate-lyase (adding cysteine) (EC 2.5.1.48), encoded by 550687.3.4576.peg. MetaNetX MNXR79604.
- 3-Sulfolactate ⇌ H+ + Pyruvate + Sulfite in the cytosol. 3-sulfolactate bisulfite-lyase, encoded by WP_001237796.1 or ERDG_RS07330.
- 3-mercaptopyruvate + Sulfite → Pyruvate + thiosulfate(2-) in the cytosol. 3-Mercaptopyruvate:Cyanide Sulfurtransferase (EC 2.8.1.2), encoded by WP_000951213.1 or ERDG_RS19285. Rhea 21743; KEGG R03105.
- 3 S-Adenosyl-L-methionine ⇌ 3 5-Methylthioadenosine + 4 H+ + Nicotianamine in the cytosol. S-adenosyl-L-methionine:S-adenosyl-L-methionine 3-amino-3-carboxypropyltransferase, encoded by ERDG_RS11050.
- 3-Mercaptolactate + NAD+ ⇌ H+ + 3-mercaptopyruvate + NADH in the cytosol. 3-Mercaptolactate:NAD+ Oxidoreductase (EC 1.1.1.27), encoded by ERDG_RS03620. MetaNetX MNXR69411.
- hydrogen cyanide + 3-mercaptopyruvate → H+ + Pyruvate + thiocyanate in the cytosol. 3-Mercaptopyruvate Sulfurtransferase (EC 2.8.1.2), encoded by WP_000951213.1 or ERDG_RS19285. KEGG R03106; MetaNetX MNXR101422.
- Phosphoadenosine phosphosulfate + Reduced thioredoxin → 2 H+ + adenosine 3,5-bismonophosphate(4-) + Sulfite + Oxidized thioredoxin in the cytosol. RE3009C, encoded by (unknown gene and ERDG_RS12600) or (WP_000213028.1 or WP_000526503.1). MetaNetX MNXR83571.
- Acetyl-CoA + L-serine → O-Acetyl-L-serine + CoA in the cytosol. Serine acetyltransferase (EC 2.3.1.30), encoded by 550687.3.126_4.peg or 550687.3.3985_1.peg. MetaNetX MNXR4808.
- 2-keto-4-methylthiobutyrate + L-glutamate → 2-Oxoglutarate + L-methionine in the cytosol. 2-keto-4-methylthiobutyrate transamination (EC 2.6.1.5, 2.6.1.57), encoded by ERDG_RS20110. KEGG R07396; MetaNetX MNXR95923.
- L-serine → Ammonium + Pyruvate in the cytosol. L-Serine Ammonia-Lyase Ec:4.3.1.17, encoded by WP_000624298.1 or WP_000622103.1 or ((ERDG_RS14340 or ERDG_RS12770 or ERDG_RS08095) and (ERDG_RS14340 or ERDG_RS08095 or ERDG_RS12770)). MetaNetX MNXR84190.

Genes: ERDG_RS00470, WP_000153908.1, WP_000891621.1, ERDG_RS05255, WP_001286597.1, ERDG_RS15415, ERDG_RS11050, WP_000763931.1, ERDG_RS13830, 550687.3.2335_7.peg, 550687.3.2341_5.peg, 550687.3.1721_18.peg, WP_000951213.1, ERDG_RS19285, 550687.3.3252.peg, ERDG_RS03620, ERDG_RS13440, ERDG_RS25245, 550687.3.4576.peg, ERDG_RS08600, 550687.3.3260.peg, ERDG_RS05880, 550687.3.4666_18.peg, ERDG_RS12600, WP_000213028.1, WP_000526503.1, ERDG_RS12235, WP_001130211.1, 550687.3.126_4.peg, 550687.3.3985_1.peg, ERDG_RS00935, WP_001295694.1, WP_001237796.1, ERDG_RS07330, ERDG_RS20110, WP_000624298.1, WP_000622103.1, ERDG_RS14340, ERDG_RS12770, ERDG_RS08095